One subsystem of Generated from BioCyc Pathway/Genome Database (djinnome/ecol316435-wgscyc), a genome-scale metabolic model of an organism or community that the file does not name: 10 reactions.
The model file names no subsystems; reactions are grouped by the subsystem or pathway that their identifiers have in BiGG, VMH, KEGG or MetaCyc, so a group may be only a fragment of its pathway.

1. (S)-2-acetolactate pyruvate-lyase (carboxylating)
   H+: H + 2 pyruvate: C3H3O3 => (S)-2-acetolactate: C5H7O4 + CO2: CO2  (CCO-CYTOSOL)

2. (R)-2,3-Dihydroxy-3-methylbutanoate:NADP+ oxidoreductase (isomerizing)
   (S)-2-acetolactate: C5H7O4 + NADPH: C21H26N7O17P3 + H+: H => 2,3-dihydroxy-3-methylbutanoate: C5H9O4 + NADP+: C21H25N7O17P3  (CCO-CYTOSOL)

3. (R)-2,3-Dihydroxy-3-methylbutanoate hydro-lyase
   2,3-dihydroxy-3-methylbutanoate: C5H9O4 => 3-methyl-2-oxobutanoate: C5H7O3 + H2O: H2O  (CCO-CYTOSOL)

4. 3-Isopropylmalate hydro-lyase
   2-isopropylmaleate: C7H8O4 + H2O: H2O => (2R,3S)-3-isopropylmalate: C7H10O5  (CCO-CYTOSOL)

5. 2-aceto-2-hydroxybutanoate synthase
   H+: H + pyruvate: C3H3O3 + 2-oxobutanoate: C4H5O3 => 2-aceto-2-hydroxy-butanoate: C6H9O4 + CO2: CO2  (CCO-CYTOSOL)

6. ketol-acid reductoisomerase (2-Acetolactate)
   H+: H + 2-aceto-2-hydroxy-butanoate: C6H9O4 + NADPH: C21H26N7O17P3 => 2,3-dihydroxy-3-methylvalerate: C6H11O4 + NADP+: C21H25N7O17P3  (CCO-CYTOSOL)

7. (R)-2,3-Dihydroxy-3-methylpentanoate hydro-lyase
   2,3-dihydroxy-3-methylvalerate: C6H11O4 => (S)-3-methyl-2-oxopentanoate: C6H9O3 + H2O: H2O  (CCO-CYTOSOL)

8. L-Isoleucine:2-oxoglutarate aminotransferase
   L-isoleucine: C6H13NO2 + 2-oxoglutarate: C5H4O5 <=> L-glutamate: C5H8NO4 + (S)-3-methyl-2-oxopentanoate: C6H9O3  (CCO-CYTOSOL)

9. L-Leucine:2-oxoglutarate aminotransferase
   L-glutamate: C5H8NO4 + 4-methyl-2-oxopentanoate: C6H9O3 => L-leucine: C6H13NO2 + 2-oxoglutarate: C5H4O5  (CCO-CYTOSOL)

10. 2-Oxo-4-methyl-3-carboxypentanoate decarboxylation
   H+: H + (2S)-2-isopropyl-3-oxosuccinate: C7H8O5 => 4-methyl-2-oxopentanoate: C6H9O3 + CO2: CO2  (CCO-CYTOSOL)

Subsystem: superpathway of branched chain amino acid biosynthesis